One subsystem of SRR9220310.asm1 (Gibbons-Lab/2021_microbiome_course_data), a genome-scale metabolic model of an organism or community that the file does not name: 16 reactions and 4 genes.
The model file names no subsystems; reactions are grouped by the subsystem or pathway that their identifiers have in BiGG, VMH, KEGG or MetaCyc, so a group may be only a fragment of its pathway.

- Cytidine + DATP → CMP + DADP + H+ in the cytosol. DATP:cytidine 5'-phosphotransferase (EC 2.7.1.48), encoded by k141_94_24. KEGG R01548; MetaNetX MNXR97172.
- DATP + Uridine → DADP + H+ + UMP in the cytosol. DATP:uridine 5'-phosphotransferase (EC 2.7.1.48), encoded by k141_94_24. KEGG R01549; MetaNetX MNXR97177.
- DCMP + H2O + H+ → DUMP + Ammonium in the cytosol. DCMP deaminase (EC 3.5.4.12), encoded by k141_96_1. Rhea 22924, 22925; KEGG R01663; MetaNetX MNXR97185.
- Cytidine + DCTP → CMP + DCDP + H+ in the cytosol. DCTP:cytidine 5'-phosphotransferase (EC 2.7.1.48), encoded by k141_94_24. KEGG R02371; MetaNetX MNXR97200.
- DCTP + Uridine → DCDP + H+ + UMP in the cytosol. DCTP:uridine 5'-phosphotransferase (EC 2.7.1.48), encoded by k141_94_24. KEGG R02327; MetaNetX MNXR97206.
- Cytidine + DGTP → CMP + DGDP + H+ in the cytosol. DGTP:cytidine 5'-phosphotransferase (EC 2.7.1.48), encoded by k141_94_24. KEGG R02091; MetaNetX MNXR97326.
- DGTP + Uridine → DGDP + H+ + UMP in the cytosol. DGTP:uridine 5'-phosphotransferase (EC 2.7.1.48), encoded by k141_94_24. KEGG R01880; MetaNetX MNXR97351.
- Cytidine + DTTP → CMP + DTDP + H+ in the cytosol. DTTP:cytidine 5'-phosphotransferase (EC 2.7.1.48), encoded by k141_94_24. KEGG R02096; MetaNetX MNXR97808.
- DTTP + Uridine → DTDP + H+ + UMP in the cytosol. DTTP:uridine 5'-phosphotransferase (EC 2.7.1.48), encoded by k141_94_24. KEGG R02097; MetaNetX MNXR97811.
- Cytidine + DUTP ⇌ CMP + DUDP + H+ in the cytosol. DUTP:cytidine 5'-phosphotransferase (EC 2.7.1.48), encoded by k141_94_24. KEGG R02372; MetaNetX MNXR97821.
- DUTP + Uridine → DUDP + H+ + UMP in the cytosol. DUTP:uridine 5'-phosphotransferase (EC 2.7.1.48), encoded by k141_94_24. KEGG R02332; MetaNetX MNXR97823.
- Cytidine + UTP → CMP + H+ + UDP in the cytosol. UTP:cytidine 5'-phosphotransferase (EC 2.7.1.48), encoded by k141_94_24. KEGG R00516; MetaNetX MNXR105173.
- Uridine + UTP → H+ + UDP + UMP in the cytosol. UTP:uridine 5'-phosphotransferase (EC 2.7.1.48), encoded by k141_94_24. KEGG R00967; MetaNetX MNXR105177.
- Cytidine + ITP → CMP + H+ + IDP in the cytosol. ITP:cytidine 5'-phosphotransferase (EC 2.7.1.48), encoded by k141_93_37 or k141_94_24. KEGG R00962; MetaNetX MNXR100885.
- H+ + IDP + Phosphoenolpyruvate → ITP + Pyruvate in the cytosol. Pyruvate kinase(5) (EC 2.7.1.40), encoded by k141_79_2. KEGG R00724; MetaNetX MNXR103374.
- ITP + Uridine → H+ + IDP + UMP in the cytosol. Uridine kinase (ITP:Uridine) (EC 2.7.1.48), encoded by k141_93_37 or k141_94_24. KEGG R00970; MetaNetX MNXR105164.

Subsystem: Pyrimidine metabolism